Pathway: Nucleotide metabolism - Mammaliicoccus fleurettii
KEGG pathway sff01232
Organism: Mammaliicoccus fleurettii (Prokaryotes > Bacteria > Bacilli > Mammaliicoccus)
Genes are placed on KEGG's reference pathway by orthology. The organism may not use every step.
Class: Pathway map

## Deoxyribonucleotide biosynthesis, ADP/GDP/CDP/UDP => dATP/dGTP/dCTP/dUTP (module M00053, complete in this genome)
1) ADP => dADP. dADP + Thioredoxin disulfide + H2O <=> Thioredoxin + ADP (R02017, EC 1.17.4.1). Catalysed by ribonucleoside-diphosphate reductase alpha chain: nrdE (FOB90_09940); ribonucleoside-diphosphate reductase beta chain: nrdF (FOB90_09945).
2) dADP <=> dATP. ATP + dADP <=> ADP + dATP (R01137, EC 2.7.4.6). Catalysed by nucleoside-diphosphate kinase: FOB90_01335.
3) New starting compound: GDP => dGDP. dGDP + Thioredoxin disulfide + H2O <=> GDP + Thioredoxin (R02019, EC 1.17.4.1). Catalysed by ribonucleoside-diphosphate reductase alpha chain: nrdE; ribonucleoside-diphosphate reductase beta chain: nrdF.
4) dGDP <=> dGTP. ATP + dGDP <=> ADP + dGTP (R01857, EC 2.7.4.6). Catalysed by nucleoside-diphosphate kinase: FOB90_01335.
5) New starting compound: CDP => dCDP. dCDP + Thioredoxin disulfide + H2O <=> Thioredoxin + CDP (R02024, EC 1.17.4.1). Catalysed by ribonucleoside-diphosphate reductase alpha chain: nrdE; ribonucleoside-diphosphate reductase beta chain: nrdF.
6) dCDP <=> dCTP. ATP + dCDP <=> ADP + dCTP (R02326, EC 2.7.4.6). Catalysed by nucleoside-diphosphate kinase: FOB90_01335.
7) New starting compound: UDP <=> dUDP. dUDP + Thioredoxin disulfide + H2O <=> Thioredoxin + UDP (R02018, EC 1.17.4.1). Catalysed by ribonucleoside-diphosphate reductase alpha chain: nrdE; ribonucleoside-diphosphate reductase beta chain: nrdF.
8) dUDP <=> dUTP. ATP + dUDP <=> ADP + dUTP (R02331, EC 2.7.4.6). Catalysed by nucleoside-diphosphate kinase: FOB90_01335.

## Guanine ribonucleotide biosynthesis, IMP => GDP,GTP (module M00050, complete in this genome)
1) IMP => Xanthosine 5'-phosphate. IMP + NAD+ + H2O <=> Xanthosine 5'-phosphate + NADH + H+ (R01130, EC 1.1.1.205). Catalysed by IMP dehydrogenase: guaB (FOB90_08085).
2) Xanthosine 5'-phosphate => GMP. ATP + Xanthosine 5'-phosphate + Ammonia <=> AMP + Diphosphate + GMP (R01230, EC 6.3.5.2). Catalysed by GMP synthase (glutamine-hydrolysing): guaA (FOB90_08090). Alternatively: ATP + Xanthosine 5'-phosphate + L-Glutamine + H2O <=> AMP + Diphosphate + GMP + L-Glutamate (R01231, EC 6.3.5.2). Catalysed by GMP synthase (glutamine-hydrolysing): guaA.
3) GMP <=> GDP. ATP + GMP <=> ADP + GDP (R00332, EC 2.7.4.8). Catalysed by guanylate kinase: FOB90_11740.
4) GDP <=> GTP. ATP + GDP <=> ADP + GTP (R00330, EC 2.7.4.6). Catalysed by nucleoside-diphosphate kinase: FOB90_01335.

## Pyrimidine ribonucleotide biosynthesis, UMP => UDP/UTP,CDP/CTP (module M00052, complete in this genome)
1) UMP <=> UDP. ATP + UMP <=> ADP + UDP (R00158, EC 2.7.4.22). Catalysed by uridylate kinase: FOB90_00045.
2) UDP <=> UTP. ATP + UDP <=> ADP + UTP (R00156, EC 2.7.4.6). Catalysed by nucleoside-diphosphate kinase: FOB90_01335.
3) UTP => CTP. ATP + UTP + Ammonia <=> ADP + Orthophosphate + CTP (R00571, EC 6.3.4.2). Catalysed by CTP synthase: FOB90_04295. Alternatively: ATP + UTP + L-Glutamine + H2O <=> ADP + Orthophosphate + CTP + L-Glutamate (R00573, EC 6.3.4.2). Catalysed by CTP synthase: FOB90_04295.
4) CTP <=> CDP. ATP + CDP <=> ADP + CTP (R00570, EC 2.7.4.6). Catalysed by nucleoside-diphosphate kinase: FOB90_01335.

## Adenine ribonucleotide biosynthesis, IMP => ADP,ATP (module M00049, complete in this genome)
1) IMP => N6-(1,2-Dicarboxyethyl)-AMP. GTP + IMP + L-Aspartate <=> GDP + Orthophosphate + N6-(1,2-Dicarboxyethyl)-AMP (R01135, EC 6.3.4.4). Catalysed by adenylosuccinate synthase: FOB90_07715.
2) N6-(1,2-Dicarboxyethyl)-AMP => AMP. N6-(1,2-Dicarboxyethyl)-AMP <=> Fumarate + AMP (R01083, EC 4.3.2.2). Catalysed by adenylosuccinate lyase: purB (FOB90_03650).
3) AMP <=> ADP. ATP + AMP <=> 2 ADP (R00127, EC 2.7.4.3). Catalysed by adenylate kinase: FOB90_04670.
4) ADP <=> ATP. ATP + NDP <=> ADP + Nucleoside triphosphate (R00331, EC 2.7.4.6). Catalysed by nucleoside-diphosphate kinase: FOB90_01335.

## Pyrimidine deoxyribonucleotide biosynthesis, UDP => dTTP (module M00938, partly present)
1) UDP <=> dUDP. Reaction R02018 (nrdE, nrdF), as in step 7 of module M00053.
2) dUDP <=> dUTP. Reaction R02331 (FOB90_01335), as in step 8 of module M00053.
3) dUTP => dUMP. Reaction R02100. No gene is listed for this step.
4) dUMP => dTMP. dUMP + 5,10-Methylenetetrahydrofolate <=> Dihydrofolate + dTMP (R02101, EC 2.1.1.45). Catalysed by thymidylate synthase: FOB90_01175.
5) dTMP => dTDP. ATP + dTMP <=> ADP + dTDP (R02094, EC 2.7.4.9). Catalysed by dTMP kinase: FOB90_08510.
6) dTDP <=> dTTP. ATP + dTDP <=> ADP + dTTP (R02093, EC 2.7.4.6). Catalysed by nucleoside-diphosphate kinase: FOB90_01335.

## Further reactions
  Adenosine => Inosine. Adenosine + H2O <=> Inosine + Ammonia (R01560, EC 3.5.4.4). Catalysed by purine-nucleoside/S-methyl-5'-thioadenosine phosphorylase / adenosine deaminase: pgeF (FOB90_11595).
  Inosine <=> Hypoxanthine. Inosine + Orthophosphate <=> Hypoxanthine + alpha-D-Ribose 1-phosphate (R01863, EC 2.4.2.1). Catalysed by purine-nucleoside phosphorylase: deoD (FOB90_04350); purine-nucleoside/S-methyl-5'-thioadenosine phosphorylase / adenosine deaminase: pgeF.
  Guanosine <=> Guanine. Guanosine + Orthophosphate <=> Guanine + alpha-D-Ribose 1-phosphate (R02147, EC 2.4.2.1). Catalysed by purine-nucleoside phosphorylase: deoD; purine-nucleoside/S-methyl-5'-thioadenosine phosphorylase / adenosine deaminase: pgeF.
  Adenine <=> AMP. AMP + Diphosphate <=> Adenine + 5-Phospho-alpha-D-ribose 1-diphosphate (R00190, EC 2.4.2.7). Catalysed by adenine phosphoribosyltransferase: FOB90_02145.
  Hypoxanthine => IMP. IMP + Diphosphate <=> Hypoxanthine + 5-Phospho-alpha-D-ribose 1-diphosphate (R01132, EC 2.4.2.8). Catalysed by hypoxanthine phosphoribosyltransferase: hpt (FOB90_08650).
  GMP => IMP. IMP + Ammonia + NADP+ <=> GMP + NADPH + H+ (R01134, EC 1.7.1.7). Catalysed by GMP reductase: guaC (FOB90_00495).
  Deoxyguanosine => dGMP. ATP + Deoxyguanosine <=> ADP + dGMP (R01967, EC 2.7.1.113). Catalysed by deoxyguanosine kinase: FOB90_09010.
  Deoxyguanosine <=> Guanine. Deoxyguanosine + Orthophosphate <=> Guanine + 2-Deoxy-D-ribose 1-phosphate (R01969, EC 2.4.2.1). Catalysed by purine-nucleoside phosphorylase: deoD.
  Guanine => GMP. GMP + Diphosphate <=> Guanine + 5-Phospho-alpha-D-ribose 1-diphosphate (R01229, EC 2.4.2.22, 2.4.2.8). Catalysed by hypoxanthine phosphoribosyltransferase: hpt; xanthine phosphoribosyltransferase: xpt (FOB90_08075).
  dGMP <=> dGDP. ATP + dGMP <=> ADP + dGDP (R02090, EC 2.7.4.8). Catalysed by guanylate kinase: FOB90_11740.
  Uracil => UMP. UMP + Diphosphate <=> Uracil + 5-Phospho-alpha-D-ribose 1-diphosphate (R00966, EC 2.4.2.9). Catalysed by uracil phosphoribosyltransferase: FOB90_04215; pyrimidine operon attenuation protein / uracil phosphoribosyltransferase: pyrR (FOB90_11670).
  Uridine => UMP. ATP + Uridine <=> ADP + UMP (R00964, EC 2.7.1.48). Catalysed by uridine kinase: FOB90_02015.
  Uridine => UMP. GTP + Uridine <=> GDP + UMP (R00968, EC 2.7.1.48). Catalysed by uridine kinase: FOB90_02015.
  Uridine <=> Uracil. Uridine + Orthophosphate <=> Uracil + alpha-D-Ribose 1-phosphate (R01876, EC 2.4.2.2). Catalysed by pyrimidine-nucleoside phosphorylase: FOB90_04345.
  Cytidine => CMP. ATP + Cytidine <=> ADP + CMP (R00513, EC 2.7.1.48). Catalysed by uridine kinase: FOB90_02015.
  CMP <=> CDP. ATP + CMP <=> ADP + CDP (R00512, EC 2.7.4.25). Catalysed by CMP/dCMP kinase: FOB90_01375.
  Cytidine => CMP. GTP + Cytidine <=> GDP + CMP (R00517, EC 2.7.1.48). Catalysed by uridine kinase: FOB90_02015.
  Cytidine => Uridine. Cytidine + H2O <=> Uridine + Ammonia (R01878, EC 3.5.4.5). Catalysed by cytidine deaminase: cdd (FOB90_01825).
  Cytidine <=> Cytosine. Cytidine + Orthophosphate <=> Cytosine + alpha-D-Ribose 1-phosphate (R02296, EC 2.4.2.2). Catalysed by pyrimidine-nucleoside phosphorylase: FOB90_04345.
  dCMP => dUMP. dCMP + H2O <=> dUMP + Ammonia (R01663, EC 3.5.4.12). Catalysed by dCMP deaminase: FOB90_01925.
  dUMP => dUDP. ATP + dUMP <=> ADP + dUDP (R02098, EC 2.7.4.9). Catalysed by dTMP kinase: FOB90_08510.
  Deoxyuridine => dUMP. ATP + Deoxyuridine <=> ADP + dUMP (R02099, EC 2.7.1.21). Catalysed by thymidine kinase: FOB90_04250.
  Deoxycytidine => dCMP. ATP + Deoxycytidine <=> ADP + dCMP (R01666, EC 2.7.1.74). Catalysed by deoxyadenosine/deoxycytidine kinase: FOB90_09005.
  dCMP <=> dCDP. ATP + dCMP <=> ADP + dCDP (R01665, EC 2.7.4.25). Catalysed by CMP/dCMP kinase: FOB90_01375.
  Deoxycytidine => Deoxyuridine. Deoxycytidine + H2O <=> Deoxyuridine + Ammonia (R02485, EC 3.5.4.5). Catalysed by cytidine deaminase: cdd.
  dCTP => dUTP. dCTP + H2O <=> dUTP + Ammonia (R02325, EC 3.5.4.13). Catalysed by dCTP deaminase: dcd (FOB90_05995).
  Thymidine => dTMP. ATP + Thymidine <=> ADP + dTMP (R01567, EC 2.7.1.21). Catalysed by thymidine kinase: FOB90_04250.
  Thymidine <=> Thymine. Thymidine + Orthophosphate <=> Thymine + 2-Deoxy-D-ribose 1-phosphate (R01570, EC 2.4.2.2). Catalysed by pyrimidine-nucleoside phosphorylase: FOB90_04345.
  Adenosine <=> Adenine. Adenosine + Orthophosphate <=> Adenine + alpha-D-Ribose 1-phosphate (R01561, EC 2.4.2.1). Catalysed by purine-nucleoside phosphorylase: deoD; purine-nucleoside/S-methyl-5'-thioadenosine phosphorylase / adenosine deaminase: pgeF.
  Xanthine => Xanthosine 5'-phosphate. Xanthosine 5'-phosphate + Diphosphate <=> Xanthine + 5-Phospho-alpha-D-ribose 1-diphosphate (R02142, EC 2.4.2.22, 2.4.2.8). Catalysed by hypoxanthine phosphoribosyltransferase: hpt; xanthine phosphoribosyltransferase: xpt.
  Xanthosine <=> Xanthine. Xanthosine + Orthophosphate <=> Xanthine + alpha-D-Ribose 1-phosphate (R02297, EC 2.4.2.1). Catalysed by purine-nucleoside phosphorylase: deoD.
  ATP => dATP. ATP + Formate <=> dATP + CO2 + H2O (R11634, EC 1.1.98.6). Catalysed by ribonucleoside-triphosphate reductase (formate): nrdD (FOB90_06450).
  GTP => dGTP. GTP + Formate <=> dGTP + CO2 + H2O (R11633, EC 1.1.98.6). Catalysed by ribonucleoside-triphosphate reductase (formate): nrdD.
  UTP => dUTP. UTP + Formate <=> dUTP + CO2 + H2O (R11635, EC 1.1.98.6). Catalysed by ribonucleoside-triphosphate reductase (formate): nrdD.
  CTP => dCTP. CTP + Formate <=> dCTP + CO2 + H2O (R11636, EC 1.1.98.6). Catalysed by ribonucleoside-triphosphate reductase (formate): nrdD.
  XTP => Xanthosine 5'-phosphate. XTP + H2O <=> Xanthosine 5'-phosphate + Diphosphate (R02720, EC 3.6.1.66). Catalysed by XTP/dITP diphosphohydrolase: FOB90_11485.
  dIDP <=> dITP. ATP + dIDP <=> ADP + dITP (R03530, EC 2.7.4.6). Catalysed by nucleoside-diphosphate kinase: FOB90_01335.
  dITP => 2'-Deoxyinosine 5'-phosphate. dITP + H2O <=> 2'-Deoxyinosine 5'-phosphate + Diphosphate (R03531, EC 3.6.1.66). Catalysed by XTP/dITP diphosphohydrolase: FOB90_11485.
  Deoxyinosine <=> Hypoxanthine. Deoxyinosine + Orthophosphate <=> Hypoxanthine + 2-Deoxy-D-ribose 1-phosphate (R02748, EC 2.4.2.1). Catalysed by purine-nucleoside phosphorylase: deoD.
  IDP <=> ITP. ATP + IDP <=> ADP + ITP (R00722, EC 2.7.4.6). Catalysed by nucleoside-diphosphate kinase: FOB90_01335.
  dAMP <=> dADP. ATP + dAMP <=> ADP + dADP (R01547, EC 2.7.4.3). Catalysed by adenylate kinase: FOB90_04670.
  Deoxyadenosine => dAMP. ATP + Deoxyadenosine <=> ADP + dAMP (R02089, EC 2.7.1.76). Catalysed by deoxyadenosine/deoxycytidine kinase: FOB90_09005.
  Deoxyadenosine <=> Adenine. Deoxyadenosine + Orthophosphate <=> Adenine + 2-Deoxy-D-ribose 1-phosphate (R02557, EC 2.4.2.1). Catalysed by purine-nucleoside phosphorylase: deoD.

## Modules complete in this genome
  Adenine ribonucleotide biosynthesis, IMP => ADP,ATP (M00049)
  Guanine ribonucleotide biosynthesis, IMP => GDP,GTP (M00050)
  Pyrimidine ribonucleotide biosynthesis, UMP => UDP/UTP,CDP/CTP (M00052)
  Deoxyribonucleotide biosynthesis, ADP/GDP/CDP/UDP => dATP/dGTP/dCTP/dUTP (M00053)
